Ascorbate and aldarate metabolism in Burkholderia xenovorans (strain LB400)
Subsystem of Path2Models BMID000000141567, a genome-scale metabolic model of Burkholderia xenovorans (strain LB400). It holds 17 reactions and 52 genes.
The model assigns no subsystems; reactions are grouped by the KEGG pathway of their KEGG reaction, so a group may be only a fragment of its pathway. Arrows are two-way because the pipeline did not curate directions.

- pyruvate + 2-hydroxy-3-oxopropanoate <=> 2-dehydro-3-deoxy-D-glucarate(2-) in the intracellular. R03277 (EC 4.1.2.20), encoded by Bxe_A4404 or MetaCyc_GJII_61_MONOMER. KEGG R03277.
- H2O + 2-dehydro-3-deoxy-D-glucarate(2-) <=> D-glucarate in the intracellular. D-glucarate hydro-lyase (EC 4.2.1.40), encoded by Bxe_B0539. KEGG R08056.
- H2O + 5-dehydro-4-deoxy-D-glucarate(2-) <=> D-glucarate in the intracellular. D-Glucarate hydro-lyase (EC 4.2.1.40), encoded by Bxe_B0539 or MetaCyc_GJII_7112_MONOMER. KEGG R02752.
- 3 H(+) + NADH(2-) + D-glucarate <=> D-glucurono-6,3-lactone + 2 H2O + NAD(+) in the intracellular. D-Glucuronolactone:NAD+ oxidoreductase (EC 1.2.1.3), encoded by Bxe_A0172 or Bxe_A1826 or Bxe_A2720 or Bxe_A3401 or Bxe_A3599 or Bxe_A4441 or Bxe_B0305 or Bxe_B0975 or Bxe_B1006 or Bxe_B1400 or Bxe_B1418 or Bxe_B1492 or Bxe_B2149 or Bxe_B2260 or Bxe_B2578 or Bxe_B2718 or Bxe_C0773 or Bxe_C1164 or Bxe_C1274 or Bxe_C1357. KEGG R02957.
- H2O + UDP-D-glucose(2-) + 2 NAD(+) <=> 3 H(+) + 2 NADH(2-) + UDP-alpha-D-glucuronate(3-) in the intracellular. UDP-glucose:NAD+ 6-oxidoreductase (EC 1.1.1.22), encoded by Bxe_A0986 or Bxe_A2245 or Bxe_C1072 or MetaCyc_GJII_8724_MONOMER or MetaCyc_GJII_2287_MONOMER or MetaCyc_GJII_3559_MONOMER. KEGG R00286.
- H(+) + NADH(2-) + L-galactono-1,4-lactone <=> L-galactopyranose + NAD(+) in the intracellular. L-galactose:NAD+ 1-oxidoreductase (EC 1.1.1.122, 1.1.1.316), encoded by Bxe_A2190 or Bxe_B2959. KEGG R07675.
- pyruvate + 2-hydroxy-3-oxopropanoate <=> 5-dehydro-4-deoxy-D-glucarate(2-) in the intracellular. 5-Dehydro-4-deoxy-D-glucarate tartronate-semialdehyde-lyase (EC 4.1.2.20), encoded by Bxe_A4404 or MetaCyc_GJII_61_MONOMER. KEGG R02754.
- H2O + 5-dehydro-4-deoxy-D-glucarate(2-) <=> D-galactarate in the intracellular. galactarate hydro-lyase (5-dehydro-4-deoxy-D-glucarate-forming) (EC 4.2.1.42), encoded by Bxe_B1801 or MetaCyc_GJII_5846_MONOMER. KEGG R05608.
- H(+) + 5-dehydro-4-deoxy-D-glucarate(2-) <=> CO(2) + H2O + 2,5-dioxopentanoate in the intracellular. 5-Dehydro-4-deoxy-D-glucarate hydro-lyase (decarboxylating) (EC 4.2.1.41), encoded by Bxe_B1802 or MetaCyc_GJII_5845_MONOMER. KEGG R02279.
- H2O + NADP(+) + 2,5-dioxopentanoate <=> 2 H(+) + 2-oxoglutarate + NADPH in the intracellular. 2,5-dioxopentanoate:NADP+ 5-oxidoreductase (EC 1.2.1.-, 1.2.1.26, 1.2.1.3), encoded by Bxe_A0172 or Bxe_A1826 or Bxe_A2720 or Bxe_A3401 or Bxe_A3599 or Bxe_A4441 or Bxe_B0305 or Bxe_B0975 or Bxe_B1006 or Bxe_B1400 or Bxe_B1418 or Bxe_B1492 or Bxe_B2149 or Bxe_B2260 or Bxe_B2578 or Bxe_B2718 or Bxe_C0773 or Bxe_C1164 or Bxe_C1274 or Bxe_C1357 or MetaCyc_GJII_2472_MONOMER. KEGG R00264.
- H2O + 2,5-dioxopentanoate <=> 2-dehydro-3-deoxy-L-arabinonate in the intracellular. 2-Dehydro-3-deoxy-L-arabinonate hydro-lyase (EC 4.2.1.43), no gene assigned. KEGG R02278.
- L-arabinonate <=> 2-dehydro-3-deoxy-L-arabinonate + H2O in the intracellular. L-Arabinonate hydro-lyase (EC 4.2.1.25), encoded by MetaCyc_GJII_4592_MONOMER. KEGG R02522.
- H2O + L-gulono-1,4-lactone <=> H(+) + L-gulonate in the intracellular. L-Gulono-1,4-lactone lactonohydrolase (EC 3.1.1.17, 3.1.1.25), encoded by Bxe_B0611 or Bxe_C0969 or MetaCyc_GJII_8550_MONOMER or MetaCyc_GJII_3118_MONOMER or MetaCyc_GJII_8561_MONOMER or MetaCyc_GJII_8622_MONOMER or MetaCyc_GJII_5491_MONOMER or MetaCyc_GJII_5504_MONOMER or MetaCyc_GJII_5848_MONOMER or MetaCyc_GJII_7040_MONOMER. KEGG R02933.
- H(+) + L-arabinonate <=> L-arabinono-1,4-lactone + H2O in the intracellular. L-Arabinono-1,4-lactone lactonohydrolase (EC 3.1.1.15), encoded by Bxe_A0550 or MetaCyc_GJII_4000_MONOMER. KEGG R02526.
- ascorbate + Protein N(pi)-phospho-L-histidine <=> Protein histidine + L-ascorbate-6-phosphate in the intracellular. R07671 (EC 2.7.1.69), encoded by Bxe_A4186. KEGG R07671.
- 2 H2O + 2 L-dehydroascorbate <=> 2 ascorbate + dioxygen in the intracellular. L-ascorbate:oxygen oxidoreductase (EC 1.10.3.3), encoded by Bxe_C1337. KEGG R00068.
- ascorbate + glutathione disulfide(2-) <=> L-dehydroascorbate + 2 glutathione in the intracellular. glutathione:dehydroascorbate oxidoreductase (EC 1.8.5.1), encoded by Bxe_C1337. KEGG R01108.

Genes: Bxe_A0986, Bxe_A2245, Bxe_C1072, MetaCyc_GJII_8724_MONOMER, MetaCyc_GJII_2287_MONOMER, MetaCyc_GJII_3559_MONOMER, Bxe_A0172, Bxe_A1826, Bxe_A2720, Bxe_A3401, Bxe_A3599, Bxe_A4441, Bxe_B0305, Bxe_B0975, Bxe_B1006, Bxe_B1400, Bxe_B1418, Bxe_B1492, Bxe_B2149, Bxe_B2260, Bxe_B2578, Bxe_B2718, Bxe_C0773, Bxe_C1164, Bxe_C1274, Bxe_C1357, MetaCyc_GJII_2472_MONOMER, Bxe_A4186, Bxe_A2190, Bxe_B2959, Bxe_A4404, MetaCyc_GJII_61_MONOMER, Bxe_B0539, MetaCyc_GJII_7112_MONOMER, Bxe_B1801, MetaCyc_GJII_5846_MONOMER, Bxe_B1802, MetaCyc_GJII_5845_MONOMER, Bxe_C1337, Bxe_B0611, Bxe_C0969, MetaCyc_GJII_8550_MONOMER, MetaCyc_GJII_3118_MONOMER, MetaCyc_GJII_8561_MONOMER, MetaCyc_GJII_8622_MONOMER, MetaCyc_GJII_5491_MONOMER, MetaCyc_GJII_5504_MONOMER, MetaCyc_GJII_5848_MONOMER, MetaCyc_GJII_7040_MONOMER, Bxe_A0550, MetaCyc_GJII_4000_MONOMER, MetaCyc_GJII_4592_MONOMER